Organism: Saccharomyces cerevisiae
Category: Metabolic

Steps:
1. Hydrogen Ion + Glycerone phosphate + NADPH => NADP + Glycerol 3-phosphate
2. (2E)-Hexadecenoyl-CoA + Glycerol 3-phosphate => Coenzyme A + 1-palmitoylglycerol 3-phosphate; catalysed by Glycerol-3-phosphate O-acyltransferase (GPT2, SCT1)
3. Palmityl-CoA + 1-palmitoylglycerol 3-phosphate => Coenzyme A + PA(14:0/14:0); catalysed by oleoyl-CoA: lysophosphatidate acyltransferase (LOA1, ALE1, TGL4, SLC1, TGL5)
4. Transport: PA(14:0/14:0) [Mitochondrial Outer Membrane] => PA(14:0/14:0) [Inner Membrane]; transporter: Ups1/Mdm35p heterodimer (UPS1, MDM35)
5. Transport: PA(14:0/14:0) [Endoplasmic Reticulum] => PA(14:0/14:0) [Mitochondrial Outer Membrane]; transporter: ERMES COMPLEX (MMM1, MDM12, MDM10, MDM34)
6. PA(14:0/14:0) + Cytidine triphosphate + Hydrogen Ion => CDP-DG(14:0/14:0) + Pyrophosphate; catalysed by Phosphatidate cytidylyltransferase (CDS1, TAM41); EC 2.7.7.41
7. CDP-DG(14:0/14:0) + Glycerol 3-phosphate => Cytidine monophosphate + Hydrogen Ion + PGP(14:0/14:0); catalysed by CDP-diacylglycerol--glycerol-3-phosphate 3-phosphatidyltransferase (PGS1); EC 2.7.8.5
8. Water + PGP(14:0/14:0) => PG(14:0/14:0) + Phosphate; catalysed by Phosphatidylglycerophosphatase GEP4, mitochondrial (GEP4); EC 3.1.3.27
9. PG(14:0/14:0) + CDP-DG(18:0/22:0) => Cytidine monophosphate + CL(14:0/14:0/18:0/22:0) + Hydrogen Ion; catalysed by Cardiolipin synthase (CMP-forming) (CRD1); EC 2.7.8.41
10. CL(14:0/14:0/18:0/22:0) => CL(14:0/14:0/18:0/22:0) (the change is not specified)
11. CL(14:0/14:0/18:0/22:0) => 1-MLCL(0:0/14:0/18:0/22:0); catalysed by lipase Cldp1 (CENPK1137D_3078)
12. 1-MLCL(0:0/14:0/18:0/22:0) => 2-MLCL(14:0/18:0/22:0/0:0)
13. 2-MLCL(14:0/18:0/22:0/0:0) => 2-MLCL(14:0/18:0/22:0/0:0) (the change is not specified)
14. 2-MLCL(14:0/18:0/22:0/0:0) => CL(14:0/14:0/18:0/22:0); catalysed by transacylase Taz1p (CENPK1137D_1833)

Proteins:
Glycerol-3-phosphate O-acyltransferase 2 (GPT2, P36148); Glycerol-3-phosphate O-acyltransferase 1 (SCT1, P32784); acyl-CoA:lyso-phospholipid acyltransferase (ALE1, Q08548); Probable 1-acyl-sn-glycerol-3-phosphate acyltransferase (SLC1, P33333); Lipase 4 (TGL4, P36165); Lysophosphatidic acid:oleoyl-CoA acyltransferase 1 (LOA1, Q06508); Lipase 5 (TGL5, Q12043); CDP-diacylglycerol--glycerol-3-phosphate 3-phosphatidyltransferase (PGS1, P25578); Phosphatidate cytidylyltransferase, mitochondrial (TAM41, P53230); Phosphatidylglycerophosphatase GEP4, mitochondrial (GEP4, P38812); Protein UPS1, mitochondrial (UPS1, Q05776); Mitochondrial distribution and morphology protein 34 (MDM34, P53083); Phosphatidate cytidylyltransferase (CDS1, P38221); Mitochondrial distribution and morphology protein 35 (MDM35, O60200); Maintenance of mitochondrial morphology protein 1 (MMM1, P41800); Mitochondrial distribution and morphology protein 10 (MDM10, P18409); Mitochondrial distribution and morphology protein 12 (MDM12, Q92328); Cardiolipin synthase (CMP-forming) (CRD1, Q07560); lipase Cldp1 (CENPK1137D_3078, N1P9W4); transacylase Taz1p (CENPK1137D_1833, N1NWI7)

Metabolites:
(2E)-Hexadecenoyl-CoA; 1-MLCL(0:0/14:0/18:0/22:0); 1-palmitoylglycerol 3-phosphate; 2-MLCL(14:0/18:0/22:0/0:0); CDP-DG(14:0/14:0); CDP-DG(18:0/22:0); CL(14:0/14:0/18:0/22:0); Coenzyme A; Cytidine monophosphate; Cytidine triphosphate; Glycerol 3-phosphate; Glycerone phosphate; Hydrogen Ion; NADP; NADPH; PA(14:0/14:0); PG(14:0/14:0); PGP(14:0/14:0); Palmityl-CoA; Phosphate; Pyrophosphate; Water

Summary:
The biosynthesis of cardiolipin (CL) begins in the endoplasmic reticulum. Glycerone phosphate interacts with an NADPH resulting in the release of NADP and glycerol 3-phosphate. Glycerol 3-phosphate reacts with glycerol-3-phosphate O-acyltransferase resulting in the release of 1-acyl-sn-glycerol 3-phosphate (lysophosphatidic acid or LysoPA). The resulting compound reacts with an acyl-CoA via lysophosphatidate acyltransferase, resulting in the release of a phosphatidic acid (PA or 1,2-diacyl-sn-glycerol 3-phosphate). Phosphatidic acid is transported to the mitochondrial outer membrane. Once in, it gets transported into the mitochondrial inner membrane. The phosphatidic acid reacts with cytidine triphosphate through a phosphatidate cytidyltransferase resulting in the release of a CDP-diacylglycerol (CDP-DG). The resulting compound reacts with a glycerol 3-phosphate through a CDP-diacylglycerol-glycerol-3-phosphate 3-phosphatidyltransferase resulting in the release of cytidine monophosphate and phosphatidylglycerophosphate (PGP). PGP reacts with phosphatidylglycerophosphatase GEP4 resulting in the release of phosphatidylglycerol (PG). PG reacts with a CDP-DG through a cardiolipin synthase resulting in the release of CL and cytidine monophosphate. Cardiolipin remodelling begins with the removal of an acyl chain to form 1-monolysocardiolipin (1-MLCL) via the lipase Cld1p. This is followed by the enzyme Taz1p transferring an acyl chain from a phospholipid (e.g. phosphatidylcholine) to reform cardiolipin.

Pathway: Cardiolipin Biosynthesis CL(14:0/14:0/18:0/22:0) (SMP0007357, PW008215)